One subsystem of iLca12A_640 (Fxe/biomodels), a genome-scale metabolic model of an organism or community that the file does not name: 3 reactions and 8 genes.

1. Succinate:(acceptor) oxidoreductase, EC 1.3.99.1
   FAD + Succinate <=> Fumarate + FADH2  (cytoplasm)
   Genes: peg2737

2. cytochrome oxidase bo3 (ubiquinol-8: 2.5 protons)
   0.5 O2 [cytoplasm] + 2.5 H+ [cytoplasm] + Ubiquinol-8 [cytoplasm] => H2O [cytoplasm] + 2.5 H+ [extracellular] + Ubiquinone-8 [cytoplasm]
   Genes: (peg2212 and peg782 and peg783 and peg784 and peg785) or (peg668 and peg669)

3. cytochrome oxidase bd (menaquinol-8: 2 protons)
   0.5 O2 [cytoplasm] + 2 H+ [cytoplasm] + Menaquinol 8 [cytoplasm] => H2O [cytoplasm] + 2 H+ [extracellular] + Menaquinone 8 [cytoplasm]
   Genes: (peg784 and peg785) or (peg668 and peg669)

Subsystem: Succinate dehydrogenase